De Novo Triacylglycerol Biosynthesis TG(16:1(9Z)/22:0/22:0) (SMP0089768, PW090788)

Organism: Rattus norvegicus
Category: Metabolic

Description
A triglyceride (TG, triacylglycerol, TAG, or triacylglyceride) is an ester derived from glycerol and three fatty acids. Triglycerides are the main constituents of body fat in humans and other animals, as well as vegetable fat. They are also present in the blood to enable the bidirectional transference of adipose fat and blood glucose from the liver, and are a major component of human skin oils (Wikipedia). De novo biosynthesis of triglycerides is also known as the phosphatidic acid pathway, and it is mainly associated with the liver and adipose tissue. All membrane-localized enzymes are coloured dark green in the image. First, dihydroxyacetone phosphate (or glycerone phosphate) from glycolysis is used by the cytosolic enzyme glycerol-3-phosphate dehydrogenase [NAD(+)] to synthesize sn-glycerol 3-phosphate. Second, the mitochondrial outer membrane enzyme glycerol-3-phosphate acyltransferase esterifies an acyl-group to the sn-1 position of sn-glycerol 3-phosphate to form 1-acyl-sn-glycerol 3-phosphate (lysophosphatidic acid or LPA). The next three steps are localized to the endoplasmic reticulum membrane. The enzyme 1-acyl-sn-glycerol-3-phosphate acyltransferase converts LPA into phosphatidic acid (1,2-diacyl-sn-glycerol 3-phosphate) by esterifying an acyl-group to the sn-2 position of the glycerol backbone. Next, magnesium-dependent phosphatidate phosphatase catalyzes the conversion of phosphatidic acid into diacylglycerol. Last, the enzyme diacylglycerol O-acyltransferase synthesizes triacylglycerol from diacylglycerol and a fatty acyl-CoA.

Steps
1. NADH + Dihydroxyacetone phosphate + Hydrogen Ion => NAD + Glycerol 3-phosphate; catalysed by Glycerol-3-phosphate dehydrogenase [NAD(+)], cytoplasmic (Gpd1l)
2. Palmitoleyl-CoA + Glycerol 3-phosphate => Coenzyme A + LPA(16:1(9Z)/0:0); catalysed by Glycerol-3-phosphate acyltransferase 2, mitochondrial (Gpat2)
3. Transport: LPA(16:1(9Z)/0:0) [Mitochondrial Outer Membrane] => LPA(16:1(9Z)/0:0) [Endoplasmic Reticulum Membrane]
4. LPA(16:1(9Z)/0:0) + Docosanoyl-CoA => Coenzyme A + PA(16:1(9Z)/22:0); catalysed by 1-acylglycerol-3-phosphate O-acyltransferase 1
5. Water + PA(16:1(9Z)/22:0) => DG(16:1(9Z)/22:0/0:0) + Phosphate; catalysed by Lipin 2
6. Docosanoyl-CoA + DG(16:1(9Z)/22:0/0:0) => Coenzyme A + TG(16:1(9Z)/22:0/22:0); catalysed by Diacylglycerol O-acyltransferase (Dgat1)

Linked pathways
Glycolysis via Dihydroxyacetone phosphate

Proteins
Glycerol-3-phosphate dehydrogenase [NAD(+)] (Gpd1l, D3ZAP9); Glycerol-3-phosphate acyltransferase 2, mitochondrial (Gpat2, D3ZI76); 1-acylglycerol-3-phosphate O-acyltransferase 1; Lipin 2; Diacylglycerol O-acyltransferase 1 (Dgat1, Q9ERM3)

Metabolites
Coenzyme A; DG(16:1(9Z)/22:0/0:0); Dihydroxyacetone phosphate; Docosanoyl-CoA; Glycerol 3-phosphate; Hydrogen Ion; LPA(16:1(9Z)/0:0); NAD; NADH; PA(16:1(9Z)/22:0); Palmitoleyl-CoA; Phosphate; TG(16:1(9Z)/22:0/22:0); Water